Aminobenzoate degradation in Ruminococcus torques L2-14
Subsystem of Path2Models BMID000000142682, a genome-scale metabolic model of Ruminococcus torques L2-14. It holds 1 reaction and 1 gene.
The model assigns no subsystems; reactions are grouped by the KEGG pathway of their KEGG reaction, so a group may be only a fragment of its pathway. Arrows are two-way because the pipeline did not curate directions.

1. Benzoyl phosphate phosphohydrolase (MNXR59251_i), EC 3.6.1.7
   H2O + Benzoyl phosphate <=> 2 H(+) + benzoate + phosphate  (intracellular)
   Genes: RTO_05610